De Novo Triacylglycerol Biosynthesis TG(22:1(13Z)/14:0/22:5(7Z,10Z,13Z,16Z,19Z)) (PW157611)

Organism: Bos taurus
Category: Metabolic
Propagated by homology from PW024286

Summary
A triglyceride (TG, triacylglycerol, TAG, or triacylglyceride) is an ester derived from glycerol and three fatty acids. Triglycerides are the main constituents of body fat in humans and other animals, as well as vegetable fat. They are also present in the blood to enable the bidirectional transference of adipose fat and blood glucose from the liver, and are a major component of human skin oils. (Wikipedia) De novo biosynthesis of triglycerides is also known as the phosphatidic acid pathway, and it is mainly associated with the liver and adipose tissue. All membrane-localized enzymes are coloured dark green in the image. First, dihydroxyacetone phosphate (or glycerone phosphate) from glycolysis is used by the cytosolic enzyme glycerol-3-phosphate dehydrogenase [NAD(+)] to synthesize sn-glycerol 3-phosphate. Second, the mitochondrial outer membrane enzyme glycerol-3-phosphate acyltransferase esterifies an acyl-group to the sn-1 position of sn-glycerol 3-phosphate to form 1-acyl-sn-glycerol 3-phosphate (lysophosphatidic acid or LPA). The next three steps are localized to the endoplasmic reticulum membrane. The enzyme 1-acyl-sn-glycerol-3-phosphate acyltransferase converts LPA into phosphatidic acid (1,2-diacyl-sn-glycerol 3-phosphate) by esterifying an acyl-group to the sn-2 position of the glycerol backbone. Next, magnesium-dependent phosphatidate phosphatase catalyzes the conversion of phosphatidic acid into diacylglycerol. Last, the enzyme diacylglycerol O-acyltransferase synthesizes triacylglycerol from diacylglycerol and a fatty acyl-CoA.

Proteins
Glycerol-3-phosphate dehydrogenase [NAD(+)], cytoplasmic (GPD1, Q5EA88)

Metabolites
Clupanodonoyl-CoA; Coenzyme A; DG(22:1(13Z)/14:0/0:0); Dihydroxyacetone phosphate; Erucoyl-CoA; Glycerol 3-phosphate; Hydrogen Ion; LysoPA(22:1(13Z)/0:0); NAD; NADH; PA(22:1(13Z)/14:0); Phosphate; Tetradecanoyl-CoA ; TG(22:1(13Z)/14:0/22:5(7Z,10Z,13Z,16Z,19Z)); Water

Reactions among these elements
1. Dihydroxyacetone phosphate + NADH => Glycerol 3-phosphate + NAD; enzyme: Glycerol-3-phosphate dehydrogenase [NAD(+)], cytoplasmic (GPD1)
2. Erucoyl-CoA + Glycerol 3-phosphate => Coenzyme A + LysoPA(22:1(13Z)/0:0); enzyme: Glycerol-3-phosphate acyltransferase (GNPAT)
3. LysoPA(22:1(13Z)/0:0) + Tetradecanoyl-CoA  => Coenzyme A + PA(22:1(13Z)/14:0); enzyme: 1-Acyl-sn-glycerol-3-phosphate acyltransferase
4. PA(22:1(13Z)/14:0) + Water => DG(22:1(13Z)/14:0/0:0) + Phosphate; enzyme: Phosphatidate phosphatase
5. DG(22:1(13Z)/14:0/0:0) + Clupanodonoyl-CoA => TG(22:1(13Z)/14:0/22:5(7Z,10Z,13Z,16Z,19Z)) + Coenzyme A; enzyme: Diacylglycerol O-acyltransferase